results_no_weight_file (opencobra/cobratoolbox): asterrate biosynthesis
Organism: Escherichia coli str. K-12 substr. MG1655
6 reactions.
The model file names no subsystems; reactions are grouped by the subsystem or pathway that their identifiers have in BiGG, VMH, KEGG or MetaCyc, so a group may be only a fragment of its pathway.

reaction | equation | compartment | EC | gene rule | PMID
R00060: Sulochrin:oxygen oxidoreductase (cyclizing, (+)-specific) | O2 + 2 Sulochrin <-> 2 H2O + 2 (+)-Bisdechlorogeodin | cytosol | - | - | -
R00061: Sulochrin:oxygen oxidoreductase (cyclizing, (-)-specific) | O2 + 2 Sulochrin <-> 2 H2O + 2 (-)-Bisdechlorogeodin | cytosol | - | - | -
R00060_e: Sulochrin:oxygen oxidoreductase (cyclizing, (+)-specific) | O2 + 2 Sulochrin <-> 2 H2O + 2 (+)-Bisdechlorogeodin | extracellular space | - | - | -
R00061_e: Sulochrin:oxygen oxidoreductase (cyclizing, (-)-specific) | O2 + 2 Sulochrin <-> 2 H2O + 2 (-)-Bisdechlorogeodin | extracellular space | - | - | -
R00060_p: Sulochrin:oxygen oxidoreductase (cyclizing, (+)-specific) | O2 + 2 Sulochrin <-> 2 H2O + 2 (+)-Bisdechlorogeodin | periplasm | - | - | -
R00061_p: Sulochrin:oxygen oxidoreductase (cyclizing, (-)-specific) | O2 + 2 Sulochrin <-> 2 H2O + 2 (-)-Bisdechlorogeodin | periplasm | - | - | -